One subsystem of Desulfovibrio_3 (cgj-tang/MAMBO_MCMC_run), a genome-scale metabolic model of Nitratidesulfovibrio vulgaris RCH1: 13 reactions and 11 genes.
The model file names no subsystems; reactions are grouped by the subsystem or pathway that their identifiers have in BiGG, VMH, KEGG or MetaCyc, so a group may be only a fragment of its pathway.

reaction | equation | compartment | EC | gene rule | PMID
N-Ribosylnicotinamide:orthophosphate ribosyltransferase | Phosphate + N-Ribosylnicotinamide <=> H+ + Nicotinamide + Ribose 1-phosphate | cytosol_0 | 2.4.2.1 | fig|573059.4.peg.2177 | -
Nicotinate D-ribonucleoside:orthophosphate ribosyltransferase | Phosphate + Nicotinate D-ribonucleoside <=> H+ + Niacin + Ribose 1-phosphate | cytosol_0 | 2.4.2.1 | fig|573059.4.peg.2177 | -
Nicotinate D ribonucleotide diphosphate phosphoribosyltransferase | PRPP + Niacin => PPi + Nicotinate ribonucleotide | cytosol_0 | 2.4.2.11 | unknown gene | -
ATP:nicotinamide-nucleotide adenylyltransferase | ATP + Nicotinate ribonucleotide <=> PPi + Deamido-NAD | cytosol_0 | 2.7.7.1, 2.7.7.18 | (fig|573059.4.peg.1450) or (fig|573059.4.peg.692) or (fig|573059.4.peg.1450) | -
Deamido-NAD+:L-glutamine amido-ligase (AMP-forming) | H2O + ATP + L-Glutamine + Deamido-NAD => NAD + PPi + AMP + L-Glutamate + 2 H+ | cytosol_0 | 6.3.5.1 | fig|573059.4.peg.1788 | -
deamido NAD ammonia ligase AMP forming | ATP + NH3 + Deamido-NAD => NAD + PPi + AMP + 2 H+ | cytosol_0 | 6.3.1.5, 6.3.5.1 | fig|573059.4.peg.1788 | -
ATP:N-ribosylnicotinamide 5'-phosphotransferase | ATP + N-Ribosylnicotinamide <=> ADP + H+ + Nicotinamide ribonucleotide | cytosol_0 | 2.7.1.22 | fig|573059.4.peg.455 | -
ATP:nicotinamide-nucleotide adenylyltransferase | ATP + Nicotinamide ribonucleotide <=> NAD + PPi | cytosol_0 | 2.7.7.1, 2.7.7.18 | (fig|573059.4.peg.692) or (fig|573059.4.peg.1450) | -
ATP:NAD+ 2'-phosphotransferase | ATP + NAD <=> NADP + ADP + H+ | cytosol_0 | 2.7.1.23 | fig|573059.4.peg.1519 | -
2,6-dihydroxypseudooxynicotinehydrolase | H2O + 2,6-Dihydroxypseudooxynicotine <=> H+ + 2,6-Dihydroxypyridine + 4-Methylaminobutyrate | cytosol_0 | 3.7.1.-, 3.7.1.19 | fig|573059.4.peg.3102 | -
L aspartate oxygen oxidoreductase | O2 + L-Aspartate => H2O2 + H+ + Iminoaspartate | cytosol_0 | 1.4.3.16 | (fig|573059.4.peg.3030) or (fig|573059.4.peg.1595) | -
glycerone phosphate iminosuccinate alkyltransferase cyclizing | Glycerone-phosphate + Iminoaspartate => 2 H2O + Phosphate + Quinolinate | cytosol_0 | 2.5.1.72 | fig|573059.4.peg.1596 | -
Nicotinate nucleotide pyrophosphate phosphoribosyltransferase carboxylating | H+ + PRPP + Quinolinate => CO2 + PPi + Nicotinate ribonucleotide | cytosol_0 | 2.4.2.19 | fig|573059.4.peg.1597 | -

Subsystem: Nicotinate and nicotinamide metabolism